AGORA2 Salmonella enterica subsp enterica serovar Heidelberg str 41566: NAD metabolism
Organism: Salmonella enterica subsp enterica serovar Heidelberg str 41566
21 reactions and 30 genes.

1. L-aspartate oxidase, EC 1.4.3.16
   L-aspartate + H2O + O2 → Hydrogen peroxide + Ammonium + Oxaloacetate  (cytosol)
   Genes: SEEH1566_RS30110 or WP_000989177.1
   MetaNetX MNXR81763

2. L-aspartate oxidase, EC 1.4.3.16
   L-aspartate + Fumarate → H+ + Iminoaspartate + Succinate  (cytosol)

3. quinolinate synthase, EC 4.1.99.-
   Dihydroxyacetone phosphate + Iminoaspartate → 2 H2O + phosphate + quinolinate(2-)  (cytosol)
   Genes: 1124942.3.988.peg
   MetaNetX MNXR84092

4. Nicotinate-Nucleotide Diphosphorylase (Carboxylating), EC 2.4.2.19
   2 H+ + 5-Phospho-alpha-D-ribose 1-diphosphate + quinolinate(2-) → CO2 + Nicotinate D-ribonucleotide + Diphosphate  (cytosol)
   Genes: 1124942.3.1240.peg
   Rhea 12736; KEGG R03348; MetaNetX MNXR101980

5. Nicotinate-Nucleotide Adenylyltransferase, EC 2.7.7.1, 2.7.7.18
   ATP + H+ + Nicotinate D-ribonucleotide → Deamino-NAD+ + Diphosphate  (cytosol)
   Genes: 1124942.3.4553.peg
   Rhea 22863; KEGG R03005; MetaNetX MNXR101978

6. NAD synthase (nh3), EC 6.3.1.5, 6.3.5.1
   ATP + Deamino-NAD+ + Ammonium → AMP + H+ + NAD+ + Diphosphate  (cytosol)
   Genes: 1124942.3.2738.peg
   Rhea 21191; KEGG R00189; MetaNetX MNXR101897

7. NAD Synthase (Glutamine-Hydrolysing), EC 6.3.5.1
   ATP + Deamino-NAD+ + L-glutamine + H2O → AMP + L-glutamate + H+ + NAD+ + Diphosphate  (cytosol)
   Genes: WP_000970046.1
   Rhea 24387; KEGG R00257; MetaNetX MNXR97678

8. Deamino-NAD+ Nucleotidohydrolase, EC 3.6.1.9
   Deamino-NAD+ + H2O ⇌ AMP + 2 H+ + Nicotinate D-ribonucleotide  (cytosol)
   Genes: WP_000750754.1

9. Nicotinate-nucleotide dimethylbenzimidazole phosphoribosyltransferase, EC 2.4.2.21
   5,6-Dimethylbenzimidazole + Nicotinate D-ribonucleotide → N1-(5-Phospho-alpha-D-ribosyl)-5,6-dimethylbenzimidazole + H+ + Nicotinate  (cytosol)
   Genes: WP_001193983.1 or SEEH1566_RS28850
   MetaNetX MNXR3837

10. NAPRTase, EC 2.4.2.11
   H+ + Nicotinate + 5-Phospho-alpha-D-ribose 1-diphosphate → Nicotinate D-ribonucleotide + Diphosphate  (cytosol)
   Genes: SEEH1566_RS46545 or WP_000191413.1
   MetaNetX MNXR101910

11. Nicotinate D-Ribonucleotide Phosphohydrolase, EC 3.1.3.-, 3.1.3.5
   H2O + Nicotinate D-ribonucleotide → Nicotinate D-ribonucleoside + phosphate  (cytosol)
   Genes: SEEH1566_RS31990 or SEEH1566_RS36280
   Rhea 30938; KEGG R03346; MetaNetX MNXR102027

12. nucleotide phosphatase, EC 2.4.2.1
   H+ + Nicotinate + alpha-D-Ribose 1-phosphate ⇌ Nicotinate D-ribonucleoside + phosphate  (cytosol)
   Genes: SEEH1566_RS27620 or (WP_001119748.1 or WP_000224870.1)
   MetaNetX MNXR3856

13. L-aspartate oxidase, EC 1.4.3.16
   L-aspartate + O2 → Hydrogen peroxide + H+ + Iminoaspartate  (cytosol)
   Genes: 1124942.3.1069.peg
   MetaNetX MNXR81767

14. NAD diphosphatase, EC 3.6.1.22, 3.6.1.9
   H2O + NAD+ → AMP + 2 H+ + NMN  (cytosol)
   Genes: WP_000750754.1

15. nicotinamide-nucleotide adenylyltransferase, EC 2.7.7.1, 2.7.7.18
   ATP + H+ + NMN → NAD+ + Diphosphate  (cytosol)
   Genes: SEEH1566_RS27570 or SEEH1566_RS46315
   Rhea 21363; KEGG R00137; MetaNetX MNXR95841

16. NMN phosphatase, EC 3.1.3.2
   ADP + H+ + NMN → ATP + N-Ribosylnicotinamide  (cytosol)
   Genes: SEEH1566_RS27570 or SEEH1566_RS41450
   MetaNetX MNXR4644

17. Purine-Nucleoside Phosphorylase, EC 2.4.2.-, 2.4.2.1
   phosphate + N-Ribosylnicotinamide ⇌ H+ + Nicotinamide + alpha-D-Ribose 1-phosphate  (cytosol)
   Genes: SEEH1566_RS27620 or (WP_001119748.1 or WP_000224870.1)
   KEGG R02294; MetaNetX MNXR103048

18. nicotinamidase, EC 3.5.1.19
   H2O + Nicotinamide → Nicotinate + Ammonium  (cytosol)
   Genes: WP_071782430.1 or SEEH1566_RS0124560
   MetaNetX MNXR83458

19. NAD Kinase, EC 2.7.1.23
   ATP + NAD+ → ADP + H+ + NADP+  (cytosol)
   Genes: SEEH1566_RS49325 or SEEH1566_RS41665
   Rhea 18632; KEGG R00104; MetaNetX MNXR101882

20. NAD kinase (dTTP), EC 2.7.1.23
   dTTP + NAD+ → dTDP + H+ + NADP+  (cytosol)
   Genes: SEEH1566_RS49325 or SEEH1566_RS41665
   MetaNetX MNXR94325

21. NAD(P) transhydrogenase (B-specific), EC 1.6.1.1
   NAD+ + NADPH ⇌ NADH + NADP+  (cytosol)
   Genes: (SEEH1566_RS36210 or WP_001120791.1) or SEEH1566_RS38590 or (WP_000014056.1 or SEEH1566_RS38595)
   MetaNetX MNXR3771